Prokaryote_Universal (emmamglass/reconstructor): arachidonate metabolites biosynthesis
Organism: an organism or community that the file does not name
12 reactions.
The model file names no subsystems; reactions are grouped by the subsystem or pathway that their identifiers have in BiGG, VMH, KEGG or MetaCyc, so a group may be only a fragment of its pathway.

reaction | equation | compartment | EC | gene rule | PMID
(5Z,13E)-(15S)-11Alpha,15-Dihydroxy-9-Oxoprost-13-Enoate:Nad+15-Oxidoreductase | NAD + Dinoprostone <-> NADH + H+ + (5Z,13E)-11alpha-Hydroxy-9,15-dioxoprost-13-enoate | cytosol | 1.1.1.141 | - | -
(5Z)-(15S)-11Alpha-Hydroxy-9,15-Dioxoprostanoate:Nad+ Delta13-Oxidoreductase | NAD + (5Z)-(15S)-11alpha-Hydroxy-9,15-dioxoprostanoate <-> NADH + H+ + (5Z,13E)-11alpha-Hydroxy-9,15-dioxoprost-13-enoate | cytosol | 1.3.1.48 | - | -
(5Z)-(15S)-11Alpha-Hydroxy-9,15-Dioxoprostanoate:Nadp+ Delta13-Oxidoreductase | NADP + (5Z)-(15S)-11alpha-Hydroxy-9,15-dioxoprostanoate <-> NADPH + H+ + (5Z,13E)-11alpha-Hydroxy-9,15-dioxoprost-13-enoate | cytosol | 1.3.1.48 | - | -
Prostaglandin 13-Reductase | (5Z)-(15S)-11alpha-Hydroxy-9,15-dioxoprostanoate + NAD(P)+ <-> H+ + (5Z,13E)-11alpha-Hydroxy-9,15-dioxoprost-13-enoate + NADH-P-OR-NOP | cytosol | 1.3.1.48 | - | -
Leukotriene-C4 Hydrolase | H2O + Leukotriene C4 <-> L-Glutamate + LTD4 | cytosol | 2.3.2.2, 3.4.19.14 | - | -
Prostamide/Prostaglandin F2Alpha Synthase | Prostaglandin H2 + Red-Thioredoxin <-> PGF2a + Ox-Thioredoxin | cytosol | 1.11.1.20 | - | -
rxn40590_c | O2 + Arachidonate + Red-NADPH-Hemoprotein-Reductases <-> H2O + H+ + 8,9-EET + Flavin | cytosol | 1.14.14.M19 | - | -
rxn43106_c | O2 + Arachidonate + Red-NADPH-Hemoprotein-Reductases <-> H2O + H+ + 20-HETE + Flavin | cytosol | - | - | -
rxn43844_c | O2 + Arachidonate + Red-NADPH-Hemoprotein-Reductases <-> H2O + H+ + 11,12-EET + Flavin | cytosol | - | - | -
rxn45228_c | O2 + Arachidonate + Red-NADPH-Hemoprotein-Reductases <-> H2O + H+ + 14,15-EET + Flavin | cytosol | - | - | -
rxn46330_c | O2 + Leukotriene B4 + Red-NADPH-Hemoprotein-Reductases <-> H2O + H+ + 20-OH-LTB4 + Flavin | cytosol | - | - | -
rxn47258_c | O2 + Arachidonate + Red-NADPH-Hemoprotein-Reductases <-> H2O + H+ + 5,6-EET + Flavin | cytosol | - | - | -